Lactobacillus gasseri CECT 5714 (Tjmoutinho/Lactobacillus): Starch and sucrose metabolism
Organism: Lactobacillus gasseri CECT 5714
11 reactions and 11 genes.
The model file names no subsystems; reactions are grouped by the subsystem or pathway that their identifiers have in BiGG, VMH, KEGG or MetaCyc, so a group may be only a fragment of its pathway.

reaction | equation | compartment | EC | gene rule | PMID
rxn01966_c: alpha,alpha-Trehalose:orthophosphate beta-D-glucosyltransferase | Phosphate + TRHL <-> D-Glucose + beta-D-Glucose 1-phosphate | cytosol | 2.4.1.64 | 1185324_._3_._peg_._1883 or 1185324_._3_._peg_._844 | -
rxn01132_c: Maltose:phosphate 1-beta-D-glucosyltransferase | Phosphate + Maltose <-> D-Glucose + beta-D-Glucose 1-phosphate | cytosol | 2.4.1.8 | 1185324_._3_._peg_._1883 or 1185324_._3_._peg_._844 | -
rxn00606_c: alpha,alpha-Trehalose-6-phosphate phosphoglucohydrolase | H2O + Trehalose 6-phosphate <-> D-Glucose + D-glucose-6-phosphate | cytosol | 3.2.1.122, 3.2.1.93 | 1185324_._3_._peg_._587 or 1185324_._3_._peg_._603 | -
rxn05746_c: Maltodextrin glucosidase (maltotriose) | H2O + Amylotriose <-> D-Glucose + Maltose | cytosol | 2.4.1.8, 3.2.1.20 | 1185324_._3_._peg_._846 | -
rxn00007_c: alpha,alpha-Trehalose glucohydrolase | H2O + TRHL <-> 2 D-Glucose | cytosol | 3.2.1.28 | 1185324_._3_._peg_._227 | -
rxn00022_c: maltose glucohydrolase | H2O + Maltose -> 2 D-Glucose | cytosol | 3.2.1.20 | 1185324_._3_._peg_._846 or 1185324_._3_._peg_._1223 | -
rxn01967_c: beta-D-Glucose 1-phosphate 1,6-phosphomutase | beta-D-Glucose 1-phosphate <-> beta-D-Glucose 6-phosphate | cytosol | 5.4.2.6 | 1185324_._3_._peg_._843 or 1185324_._3_._peg_._843 | -
rxn00020_c: cellobiose glucohydrolase | H2O + CELB -> 2 beta-D-Glucose | cytosol | 3.2.1.21 | 1185324_._3_._peg_._667 | -
rxn00222_c: cellobiose glucohydrolase | H2O + CELB -> 2 D-Glucose | cytosol | 3.2.1.21, 3.2.1.74 | 1185324_._3_._peg_._667 | -
rxn00577_c: sucrose:phosphate alpha-D-glucosyltransferase | Phosphate + Sucrose <-> D-Fructose + Glucose-1-phosphate | cytosol | 2.4.1.7 | 1185324_._3_._peg_._1164 | -
rxn01215_c: 3-phospho-D-glyceroyl-phosphate:alpha-D-glucose-1-phosphate 6-phosphotransferase | H+ + Glucose-1-phosphate + 1,3-Bisphospho-D-glycerate <-> 3-Phosphoglycerate + alpha-D-glucose-1,6-biphosphate | cytosol | 2.7.1.106 | 1185324_._3_._peg_._305 | -

Genes: 1185324_._3_._peg_._846, 1185324_._3_._peg_._1223, 1185324_._3_._peg_._1883, 1185324_._3_._peg_._844, 1185324_._3_._peg_._667, 1185324_._3_._peg_._305, 1185324_._3_._peg_._843, 1185324_._3_._peg_._587, 1185324_._3_._peg_._603, 1185324_._3_._peg_._227, 1185324_._3_._peg_._1164